One subsystem of HeartModel (BonnieDougherty/Cardiotoxicity), a genome-scale metabolic model of Homo sapiens: 41 reactions and 59 genes.

1. RCR10096, EC 2.7.4.6
   ADP + dUTP <-> ATP + dUDP  (cytosol)
   Genes: NME1 or NME2 or NME7 or NME6 or NME4 or NME5 or NME3 or NME1-NME2

2. RCR10109, EC 2.7.4.14, 2.7.4.4
   ADP + UDP <-> ATP + UMP  (cytosol)
   Genes: CMPK1

3. RCR11152, EC 3.1.3.5
   H2O + UMP -> Pi + uridine  (cytosol)
   Genes: NT5C1B-RDH14 or NT5C3B or NT5C2 or NT5C or NT5E or NT5C3A or NT5M or NT5C1A or NT5C1B
   Evidence: PMID 11795870

4. RCR11167, EC 2.4.2.3
   Pi + uridine <-> ribose-1-phosphate + uracil  (cytosol)
   Genes: UPP1 or UPP2
   Evidence: PMID 11278417, 12084455, 12849978, 7488099

5. RCR11176, EC 2.7.1.48
   ATP + uridine -> ADP + UMP  (cytosol)
   Genes: UCK1 or UCKL1 or UCK2

6. RCR10110, EC 4.1.1.23
   orotidine-5-phosphate -> CO2 + UMP  (cytosol)
   Genes: UMPS

7. RCR10127, EC 2.7.4.6
   ADP + dCTP <-> ATP + dCDP  (cytosol)
   Genes: NME1 or NME2 or NME7 or NME6 or NME4 or NME5 or NME3 or NME1-NME2

8. RCR11166, EC 2.7.4.14
   ADP + dCDP <-> ATP + dCMP  (cytosol)
   Genes: CMPK1

9. RCR14255, EC 3.1.3.5
   dCMP + H2O -> deoxycytidine + Pi  (cytosol)
   Genes: ACP3 or NT5C3B or NT5C3A or NT5E or NT5C1B or NT5M or NT5C1A or NT5C2 or NT5C or RBAK or NT5C1B-RDH14
   Evidence: PMID 11133996

10. RCR14256, EC 2.7.1.74
   ATP + deoxycytidine -> ADP + dCMP  (cytosol)
   Genes: DCK

11. RCR10488, EC 2.7.4.6
   ADP + CTP <-> ATP + CDP  (mitochondrion)
   Genes: NME1 or NME2 or NME7 or NME6 or NME4 or NME5 or NME3 or NME1-NME2
   Evidence: PMID 9099850

12. RCR10489, EC 2.7.4.6
   dADP + dTTP <-> dATP + dTDP  (mitochondrion)
   Genes: NME1 or NME2 or NME7 or NME6 or NME4 or NME5 or NME3 or NME1-NME2
   Evidence: PMID 3026468

13. RCR10490, EC 6.3.5.5
   2 ATP + glutamine + H+ + H2O + HCO3- -> 2 ADP + carbamoyl-phosphate + glutamate + Pi  (cytosol)
   Genes: CAD

14. RCR11154, EC 2.1.3.2
   N-carbamoyl-L-aspartate + Pi <-> aspartate + carbamoyl-phosphate  (cytosol)
   Genes: CAD

15. RCR10491, EC 3.6.1.5, 3.6.1.6
   H2O + UDP -> Pi + UMP  (endoplasmic reticulum)
   Genes: CANT1 or ENTPD1 or ENTPD2 or ENTPD6 or ENTPD8 or ENTPD5 or ENTPD3 or ENTPD4

16. RCR11148, EC 2.7.4.6
   ATP + dUDP -> ADP + dUTP  (mitochondrion)
   Genes: NME1 or NME2 or NME7 or NME6 or NME4 or NME5 or NME3 or NME1-NME2
   Evidence: PMID 9099850

17. RCR11171, EC 3.6.1.23, 3.6.1.19
   dUTP + H2O -> dUMP + PPi  (mitochondrion)
   Genes: DUT or ITPA

18. RCR11149, EC 2.7.4.6
   dADP + dTTP <-> dATP + dTDP  (nucleus)
   Genes: NME1 or NME2 or NME7 or NME6 or NME4 or NME5 or NME3 or NME1-NME2
   Evidence: PMID 3026468

19. RCR11151, EC 1.8.1.9
   H+ + NADPH + oxidized thioredoxin -> NADP+ + thioredoxin  (cytosol)
   Genes: TXNRD2 or TXNRD1 or TXNRD3 or TXNRD3
   Evidence: PMID 8577704, 8999974

20. RCR11156, EC 3.1.3.5
   CMP + H2O -> cytidine + Pi  (cytosol)
   Genes: ACP3 or NT5C3B or NT5C3A or NT5E or NT5C1B or NT5M or NT5C1A or NT5C2 or NT5C or RBAK or NT5C1B-RDH14
   Evidence: PMID 11795870

21. RCR11157, EC 2.7.1.-
   cytidine + GTP -> CMP + GDP  (cytosol)
   Genes: FN3KRP or NOL9 or FGGY or FAM20B or FN3K

22. RCR11159, EC 2.7.1.40
   PEP + UDP -> pyruvate + UTP  (cytosol)
   Genes: PKM or PKLR

23. RCR10294, EC 2.7.1.40
   dTDP + PEP <-> dTTP + pyruvate  (cytosol)
   Genes: PKM or PKLR

24. RCR10100, EC 2.7.4.6
   dADP + dTTP <-> dATP + dTDP  (cytosol)
   Genes: NME1 or NME2 or NME7 or NME6 or NME4 or NME5 or NME3 or NME1-NME2
   Evidence: PMID 3026468

25. RCR10101, EC 2.7.4.6
   ADP + dTTP <-> ATP + dTDP  (cytosol)
   Genes: NME1 or NME2 or NME7 or NME6 or NME4 or NME5 or NME3 or NME1-NME2

26. RCR11170, EC 2.7.4.12, 2.7.4.9
   ADP + dTDP <-> ATP + dTMP  (cytosol)
   Genes: DTYMK

27. RCR11155, EC 3.1.3.5, 3.1.3.35
   dTMP + H2O -> Pi + thymidine  (cytosol)
   Genes: ACP3 or NT5C3B or NT5C3A or NT5E or NT5C1B or NT5M or NT5C1A or NT5C2 or NT5C or RBAK or NT5C1B-RDH14
   Evidence: PMID 4291247

28. RCR11165, EC 2.4.2.1, 2.4.2.4
   2-deoxy-D-ribose-1-phosphate + thymine <-> Pi + thymidine  (cytosol)
   Genes: PNP or TYMP
   Evidence: PMID 7028324, 718961, 9693094

29. RCR11172, EC 2.1.1.45
   5,10-methylene-THF + dUMP <-> dihydrofolate + dTMP  (cytosol)
   Genes: TYMS
   Evidence: PMID 14967037, 2243092

30. RCR11158, EC 6.3.4.2
   ATP + glutamine + H2O + UTP -> ADP + CTP + glutamate + Pi  (cytosol)
   Genes: CTPS2 or CTPS1

31. RCR11169, EC 3.5.2.3
   (S)-dihydroorotate + H2O <-> N-carbamoyl-L-aspartate  (cytosol)
   Genes: CAD

32. RCR14252, EC 3.6.1.8, 3.6.1.9, 3.6.1.45
   H2O + UDP-glucose -> glucose-1-phosphate + UMP  (cytosol)
   Genes: ENPP1 or ENPP3 or NUDT14

33. RCR14254, EC 3.1.3.5, 3.1.3.35
   dTMP + H2O -> Pi + thymidine  (mitochondrion)
   Genes: ACP3 or NT5C3B or NT5C3A or NT5E or NT5C1B or NT5M or NT5C1A or NT5C2 or NT5C or RBAK or NT5C1B-RDH14
   Evidence: PMID 10899995

34. RCR14258, EC 2.4.2.10
   orotidine-5-phosphate + PPi <-> orotate + PRPP  (cytosol)
   Genes: UMPS
   Evidence: PMID 3279416, 6574608, 6893554, 9042911

35. RCR21045, EC 1.3.5.2, 1.3.1.14
   (S)-dihydroorotate [cytosol] + ubiquinone [mitochondrion] <-> orotate [cytosol] + ubiquinol [mitochondrion]
   Genes: DHODH

36. RCR30505, EC 3.6.1.5, 3.6.1.6
   H2O + UDP -> Pi + UMP  (compartment s)
   Genes: CANT1 or ENTPD1 or ENTPD2 or ENTPD6 or ENTPD8 or ENTPD5 or ENTPD3 or ENTPD4

37. RCR30506, EC 3.1.3.5
   CMP + H2O -> cytidine + Pi  (compartment s)
   Genes: ACP3 or NT5C3B or NT5C3A or NT5E or NT5C1B or NT5M or NT5C1A or NT5C2 or NT5C or RBAK or NT5C1B-RDH14
   Evidence: PMID 8450671

38. RCR30508, EC 3.6.1.5
   CTP + H2O -> CDP + Pi  (compartment s)
   Genes: ENTPD1 or ENTPD8 or ENTPD3

39. RCR30507, EC 3.6.1.5
   CDP + H2O -> CMP + Pi  (compartment s)
   Genes: ENTPD1 or ENTPD8 or ENTPD3

40. RCR10492, EC 3.1.3.-
   dUMP + H2O -> deoxyuridine + Pi  (cytosol)
   Genes: NT5M or NT5C
   Evidence: PMID 10899995

41. RCR10493, EC 2.7.1.21
   deoxyuridine + dGTP -> dGDP + dUMP  (cytosol)
   Genes: TK1

Subsystem: Pyrimidine metabolism